SRR9274872.asm1 (Gibbons-Lab/2021_microbiome_course_data): Glycolysis / Gluconeogenesis
Organism: an organism or community that the file does not name
30 reactions and 47 genes.
The model file names no subsystems; reactions are grouped by the subsystem or pathway that their identifiers have in BiGG, VMH, KEGG or MetaCyc, so a group may be only a fragment of its pathway.

reaction | equation | compartment | EC | gene rule | PMID
Alcohol dehydrogenase (ethanol, NADP) | Ethanol + NADP+ <-> Acetaldehyde + H+ + NADPH | cytosol | 1.1.1.1, 1.1.1.184, 1.1.1.2, 1.1.1.21, 1.1.1.71 | k141_112_5 | -
Enolase | D-Glycerate 2-phosphate <-> H2O + Phosphoenolpyruvate | cytosol | 4.2.1.11 | k141_38_9 | -
Pyruvate kinase | ADP + H+ + Phosphoenolpyruvate -> ATP + Pyruvate | cytosol | 2.7.1.40 | k141_114_223 or k141_43_66 | -
L-lactate dehydrogenase | L-Lactate + NAD+ <-> H+ + NADH + Pyruvate | cytosol | 1.1.1.27 | k141_58_37 | -
Pyruvate dehydrogenase | CoA + NAD+ + Pyruvate -> Acetyl-CoA + CO2 + NADH | cytosol | 1.2.1.51, 1.2.4.1, 1.8.1.4, 2.3.1.12 | k141_111_27 or k141_19_74 or (k141_111_27 and k141_19_74) or (k141_111_28 and k141_19_74) or (k141_111_25 and k141_111_27 and k141_111_28) or (k141_111_27 and k141_111_28 and k141_19_74) or (k141_111_27 and k141_111_28 and k141_99_215) | -
Pyruvate-ferredoxin oxidoreductase | CoA + 2 Oxidized ferredoxin + Pyruvate -> Acetyl-CoA + CO2 + 2 Reduced ferredoxin + H+ | cytosol | 1.2.7.1, 1.2.7.11 | k141_147_56 or (k141_111_38 and k141_111_39 and k141_111_41 and k141_147_56) | -
Glucose-1-phosphatase | D-Glucose 1-phosphate + H2O -> D-Glucose + Phosphate | cytosol | 3.1.3.10 | k141_43_58 | -
Aldose 1-epimerase (glucose) | D-Glucose (glc__bD_c) <-> D-Glucose (glc__D_c) | cytosol | - | k141_111_75 | -
GalMr_2 | Alpha D-glucose <-> D-Glucose | cytosol | - | k141_147_42 | -
Hexokinase (D-glucose:ATP) | ATP + D-Glucose -> ADP + D-Glucose 6-phosphate + H+ | cytosol | 2.7.1.1, 2.7.1.2 | k141_126_14 or k141_172_26 or k141_61_2 | -
Glucose-6-phosphate phosphatase | D-Glucose 6-phosphate + H2O -> D-Glucose + Phosphate | cytosol | 3.1.3.58, 3.1.3.9 | k141_138_11 | -
Glucose-6-phosphate isomerase | D-Glucose 6-phosphate <-> D-Fructose 6-phosphate | cytosol | 5.3.1.9 | k141_109_140 | -
Fructose 6-phosphate aldolase | D-Fructose 6-phosphate <-> Dihydroxyacetone + Glyceraldehyde 3-phosphate | cytosol | 4.1.2 | k141_157_10 | -
Fructose-bisphosphate aldolase | D-Fructose 1,6-bisphosphate <-> Dihydroxyacetone phosphate + Glyceraldehyde 3-phosphate | cytosol | 4.1.2.13 | k141_142_35 or k141_64_94 | -
Triose-phosphate isomerase | Dihydroxyacetone phosphate <-> Glyceraldehyde 3-phosphate | cytosol | 5.3.1.1 | k141_142_55 or k141_58_59 | -
Glyceraldehyde-3-phosphate dehydrogenase | Glyceraldehyde 3-phosphate + NAD+ + Phosphate <-> 3-Phospho-D-glyceroyl phosphate + H+ + NADH | cytosol | 1.2.1.12, 1.2.1.59 | k141_95_60 | -
Phosphoglycerate kinase | 3-Phospho-D-glycerate + ATP <-> 3-Phospho-D-glyceroyl phosphate + ADP | cytosol | 2.7.2.3 | k141_142_55 | -
Glucose 6 phosphate isomerase | Beta D glucose 6 phosphate <-> D-Fructose 6-phosphate | cytosol | 5.3.1.9 | k141_109_140 | -
Phosphofructokinase | ATP + D-Fructose 6-phosphate -> ADP + D-Fructose 1,6-bisphosphate + H+ | cytosol | 2.7.1.11 | k141_109_44 or k141_111_23 or k141_43_64 or k141_64_90 or (k141_109_44 and k141_64_90) | -
Fructose-bisphosphatase | D-Fructose 1,6-bisphosphate + H2O -> D-Fructose 6-phosphate + Phosphate | cytosol | 3.1.3.11 | k141_107_1 or k141_121_2 or k141_43_58 | -
Glucose-6-phosphateisomerase,glycosome | Alpha-D-glucose 6 phosphate <-> D-Fructose 6-phosphate | cytosol | - | k141_109_140 | -
Glucose-1-phosphatase | D-Glucose 1-phosphate + H2O -> D-Glucose + Phosphate | periplasm | 3.1.3.10 | k141_114_9 | -
Glycine-cleavage complex | Dihydrolipolprotein H2S2X + NAD+ -> H+ + Lipoylprotein S2X + NADH | cytosol | 1.8.1.4 | k141_19_74 or k141_99_215 or (k141_111_25 and k141_19_74) or (k141_172_45 and k141_19_74 and k141_98_26) | -
Glucose-1-phosphate adenylyltransferase | ATP + D-Glucose 1-phosphate + H+ -> ADPglucose + Diphosphate | cytosol | 2.7.7.27 | k141_157_13 or k141_160_15 | -
Glucokinase/hexokinase (glc-A) | ATP + Alpha D-glucose -> ADP + Alpha-D-glucose 6 phosphate + H+ | cytosol | - | k141_61_2 | -
Phosphoglucomutase | D-Glucose 1-phosphate <-> Alpha-D-glucose 6 phosphate | cytosol | 5.4.2.2, 5.4.2.5 | k141_69_38 | -
Phosphoenolpyruvate carboxykinase (GTP) | GTP + Oxaloacetate -> CO2 + GDP + Phosphoenolpyruvate | cytosol | 4.1.1.32 | k141_137_11 | -
Phosphoglycerate mutase | D-Glycerate 2-phosphate <-> 3-Phospho-D-glycerate | cytosol | 5.4.2.1, 5.4.2.11, 5.4.2.12 | k141_157_8 or k141_64_41 or k141_64_93 or k141_78_36 | -
1,4-alpha-glucan branching enzyme (glycogen -> bglycogen) | Glycogen C6H10O5 -> Branching glycogen | cytosol | 2.4.1.18 | k141_113_72 or k141_37_112 | -
Glycogen debranching enzyme (bglycogen -> glycogen) | Branching glycogen -> Glycogen C6H10O5 | cytosol | 2.4.1.18 | k141_113_72 | -